Fatty acid biosynthesis in an organism or community that the file does not name
Subsystem of TBhypo3219 (celawson87/reverseEcology), a genome-scale metabolic model of an organism or community that the file does not name. It holds 24 reactions and 8 genes.
The model file names no subsystems; reactions are grouped by the subsystem or pathway that their identifiers have in BiGG, VMH, KEGG or MetaCyc, so a group may be only a fragment of its pathway.

- NADH + H+ + (2E)-Hexadecenoyl-[acp] → NAD + hexadecanoyl-acp in the cytosol. Hexadecanoyl-[acyl-carrier protein]:malonyl-CoA (EC 1.3.1.9, 2.3.1.86), encoded by TBhypo3219_CDS_1513.
- CoA + hexadecanoyl-acp ⇌ Palmitoyl-CoA + ACP in the cytosol. hexadecanoyl-ACP:[acyl-carrier-protein] transferase, encoded by TBhypo3219_CDS_2087.
- Malonyl-CoA + ACP ⇌ CoA + Malonyl-acyl-carrierprotein- in the cytosol. malonyl-ACP:[acyl-carrier-protein] transferase (EC 2.3.1.39, 2.3.1.85, 2.3.1.86), encoded by TBhypo3219_CDS_2087.
- H+ + Butyryl-ACP + Malonyl-acyl-carrierprotein- → CO2 + 3-Oxohexanoyl-[acp] + ACP in the cytosol. butyryl-[acyl-carrier protein]:malonyl-[acyl-carrier-protein] (EC 2.3.1.179, 2.3.1.180, 2.3.1.41), encoded by TBhypo3219_CDS_2167 and (TBhypo3219_CDS_2084 or TBhypo3219_CDS_2412).
- NADP + D-3-Hydroxyhexanoyl-[acp] ⇌ NADPH + H+ + 3-Oxohexanoyl-[acp] in the cytosol. (3R)-3-Hydroxyhexanoyl-[acyl-carrier-protein]:NADP+ oxidoreductase (EC 1.1.1.100, 2.3.1.85, 2.3.1.86), encoded by TBhypo3219_CDS_2185 or TBhypo3219_CDS_1639 or TBhypo3219_CDS_2086.
- Acetyl-CoA + ACP ⇌ CoA + Acetyl-ACP in the cytosol. acetyl-CoA:[acyl-carrier-protein] S-acetyltransferase (EC 2.3.1.179, 2.3.1.180, 2.3.1.38), encoded by TBhypo3219_CDS_2167 and (TBhypo3219_CDS_2084 or TBhypo3219_CDS_2412).
- H+ + Malonyl-acyl-carrierprotein- + Acetyl-ACP → CO2 + Acetoacetyl-ACP + ACP in the cytosol. Acyl-[acyl-carrier-protein]:malonyl-[acyl-carrier-protein] (EC 2.3.1.179, 2.3.1.180, 2.3.1.41), encoded by TBhypo3219_CDS_2167 and (TBhypo3219_CDS_2084 or TBhypo3219_CDS_2412).
- NADP + (R)-3-Hydroxybutanoyl-[acyl-carrier protein] ⇌ NADPH + H+ + Acetoacetyl-ACP in the cytosol. (3R)-3-Hydroxybutanoyl-[acyl-carrier protein]:NADP+ oxidoreductase (EC 1.1.1.100, 2.3.1.85, 2.3.1.86), encoded by TBhypo3219_CDS_2185 or TBhypo3219_CDS_1639 or TBhypo3219_CDS_2086.
- H+ + Hexanoyl-ACP + Malonyl-acyl-carrierprotein- → CO2 + 3-oxooctanoyl-acp + ACP in the cytosol. hexanoyl-[acyl-carrier protein]:malonyl-[acyl-carrier-protein] (EC 2.3.1.179, 2.3.1.180, 2.3.1.41), encoded by TBhypo3219_CDS_2167 and (TBhypo3219_CDS_2084 or TBhypo3219_CDS_2412).
- NADP + (R)-3-Hydroxyoctanoyl-[acyl-carrier protein] ⇌ NADPH + H+ + 3-oxooctanoyl-acp in the cytosol. (3R)-3-Hydroxyoctanoyl-[acyl-carrier-protein]:NADP+ oxidoreductase (EC 1.1.1.100, 2.3.1.85, 2.3.1.86), encoded by TBhypo3219_CDS_2185 or TBhypo3219_CDS_1639 or TBhypo3219_CDS_2086.
- H+ + Dodecanoyl-ACP + Malonyl-acyl-carrierprotein- → CO2 + 3-oxotetradecanoyl-acp + ACP in the cytosol. dodecanoyl-[acyl-carrier-protein]:malonyl-[acyl-carrier-protein] (EC 2.3.1.179, 2.3.1.180, 2.3.1.41), encoded by TBhypo3219_CDS_2167 and (TBhypo3219_CDS_2084 or TBhypo3219_CDS_2412).
- NADP + HMA ⇌ NADPH + H+ + 3-oxotetradecanoyl-acp in the cytosol. (3R)-3-Hydroxytetradecanoyl-[acyl-carrier-protein]:NADP+ (EC 1.1.1.100, 2.3.1.85, 2.3.1.86), encoded by TBhypo3219_CDS_2185 or TBhypo3219_CDS_1639 or TBhypo3219_CDS_2086.
- H+ + Decanoyl-ACP + Malonyl-acyl-carrierprotein- → CO2 + 3-oxododecanoyl-acp + ACP in the cytosol. Decanoyl-[acyl-carrier protein]:malonyl-[acyl-carrier-protein] (EC 2.3.1.179, 2.3.1.180, 2.3.1.41), encoded by TBhypo3219_CDS_2167 and (TBhypo3219_CDS_2084 or TBhypo3219_CDS_2412).
- NADP + D-3-Hydroxydodecanoyl-[acp] ⇌ NADPH + H+ + 3-oxododecanoyl-acp in the cytosol. (3R)-3-Hydroxydodecanoyl-[acyl-carrier-protein]:NADP+ oxidoreductase (EC 1.1.1.100, 2.3.1.85, 2.3.1.86), encoded by TBhypo3219_CDS_2185 or TBhypo3219_CDS_1639 or TBhypo3219_CDS_2086.
- H+ + Myristoyl-ACP + Malonyl-acyl-carrierprotein- → CO2 + 3-oxohexadecanoyl-acp + ACP in the cytosol. Tetradecanoyl-[acyl-carrier protein]:malonyl-[acyl-carrier-protein] (EC 2.3.1.179, 2.3.1.180, 2.3.1.41), encoded by TBhypo3219_CDS_2167 and (TBhypo3219_CDS_2084 or TBhypo3219_CDS_2412).
- NADP + R-3-hydroxypalmitoyl-acyl-carrierprotein- ⇌ NADPH + H+ + 3-oxohexadecanoyl-acp in the cytosol. (3R)-3-Hydroxypalmitoyl-[acyl-carrier-protein]:NADP+ oxidoreductase (EC 1.1.1.100, 2.3.1.85, 2.3.1.86), encoded by TBhypo3219_CDS_2185 or TBhypo3219_CDS_1639 or TBhypo3219_CDS_2086.
- H+ + Octanoyl-ACP + Malonyl-acyl-carrierprotein- → CO2 + 3-oxodecanoyl-acp + ACP in the cytosol. Octanoyl-[acyl-carrier protein]:malonyl-[acyl-carrier-protein] (EC 2.3.1.179, 2.3.1.180, 2.3.1.41), encoded by TBhypo3219_CDS_2167 and (TBhypo3219_CDS_2084 or TBhypo3219_CDS_2412).
- NADP + (R)-3-Hydroxydecanoyl-[acyl-carrier protein] ⇌ NADPH + H+ + 3-oxodecanoyl-acp in the cytosol. (3R)-3-Hydroxydecanoyl-[acyl-carrier-protein]:NADP+ oxidoreductase (EC 1.1.1.100, 2.3.1.85, 2.3.1.86), encoded by TBhypo3219_CDS_2185 or TBhypo3219_CDS_1639 or TBhypo3219_CDS_2086.
- NADH + H+ + (2E)-Dodecenoyl-[acp] → NAD + Dodecanoyl-ACP in the cytosol. Dodecanoyl-[acyl-carrier protein]:malonyl-CoA (EC 1.3.1.9, 2.3.1.86), encoded by TBhypo3219_CDS_1513.
- NADH + H+ + But-2-enoyl-[acyl-carrier protein] → NAD + Butyryl-ACP in the cytosol. Butyryl-[acyl-carrier protein]:malonyl-CoA (EC 1.3.1.9, 2.3.1.86), encoded by TBhypo3219_CDS_1513.
- NADH + H+ + (2E)-Octenoyl-[acp] → NAD + Octanoyl-ACP in the cytosol. Octanoyl-[acyl-carrier protein]:malonyl-CoA (EC 1.3.1.9, 2.3.1.86), encoded by TBhypo3219_CDS_1513.
- NADH + H+ + (2E)-Tetradecenoyl-[acp] → NAD + Myristoyl-ACP in the cytosol. Tetradecanoyl-[acyl-carrier protein]:malonyl-CoA (EC 1.3.1.9, 2.3.1.86), encoded by TBhypo3219_CDS_1513.
- NADH + H+ + (2E)-Hexenoyl-[acp] → NAD + Hexanoyl-ACP in the cytosol. Hexanoyl-[acyl-carrier protein]:malonyl-CoA (EC 1.3.1.9, 2.3.1.86), encoded by TBhypo3219_CDS_1513.
- NADH + H+ + (2E)-Decenoyl-[acp] → NAD + Decanoyl-ACP in the cytosol. Decanoyl-[acyl-carrier protein]:malonyl-CoA (EC 1.3.1.9, 2.3.1.86), encoded by TBhypo3219_CDS_1513.

Genes: TBhypo3219_CDS_1513, TBhypo3219_CDS_2185, TBhypo3219_CDS_1639, TBhypo3219_CDS_2086, TBhypo3219_CDS_2167, TBhypo3219_CDS_2084, TBhypo3219_CDS_2412, TBhypo3219_CDS_2087